Trehalose metabolism in Saccharomyces cerevisiae
Subsystem of Lahtvee2016 - Automatically generated model for S. cerevisiae - etoh40_2 (BioModels MODEL1511100004), a genome-scale metabolic model of Saccharomyces cerevisiae. It holds 4 reactions.

1. Trehalose-6-phosphate synthase (TPS1_OLD), EC 2.4.1.15
   UDP-glucose + alpha-D-glucose 6-phosphate <-> alpha,alpha'-trehalose 6-phosphate + UDP  (cytosol)

2. Trehalose-phosphatase (TPS2_OLD), EC 3.1.3.12
   alpha,alpha'-trehalose 6-phosphate + H2O <-> alpha,alpha-trehalose + phosphate  (cytosol)

3. Vacuolar acid trehalase (ATH1_OLD), EC 3.2.1.28
   alpha,alpha-trehalose + H2O -> 2 alpha-D-glucose  (cytosol)

4. Trehalose synthase complex regulatory subunit TPS3 (r0193), EC 2.4.1.15
   UDP-glucose + alpha-D-glucose 6-phosphate -> alpha,alpha'-trehalose 6-phosphate + UDP  (cytosol)